One subsystem of output (mishakula-group/BioEMMA_article), a genome-scale metabolic model of an organism or community that the file does not name: 7 reactions and 10 genes.

1. 3-hydroxy-3-(4-methylpent-3-en-1-yl)glutaryl-CoA acetate-lyase (7-methyl-3-oxooct-6-enoyl-CoA-forming), EC 4.1.3.4
   3-Hydroxy-3-(4-methylpent-3-en-1-yl)glutaryl-CoA ⇌ Acetate + 7-Methyl-3-oxo-6-octenoyl-CoA  (cytosol)
   KEGG R08090; MetaNetX MNXR111669

2. Acetate:CoA ligase (AMP-forming), EC 6.2.1.1
   ATP + CoA + Acetate → PPi + H+ + AMP + Acetyl-CoA  (cytosol)
   Genes: BJKHBEAE_01755 or BJKHBEAE_03349
   KEGG R00235; MetaNetX MNXR95413

3. 7-methyl-3-oxo-6-octenoyl-CoA:acetyl-CoA C-acyltransferase, EC 2.3.1.16, 2.3.1.9
   CoA + 7-Methyl-3-oxo-6-octenoyl-CoA ⇌ Acetyl-CoA + 5-Methylhex-4-enoyl-CoA  (cytosol)
   Genes: BJKHBEAE_00895 or BJKHBEAE_00962 or BJKHBEAE_01083 or BJKHBEAE_03118 or BJKHBEAE_04013
   KEGG R08091; MetaNetX MNXR111670

4. 3-methylcrotonyl-CoA:acetyl-CoA C-acyltransferase, EC 2.3.1.16, 2.3.1.9
   CoA + 5-Methyl-3-oxo-4-hexenoyl-CoA ⇌ H+ + Acetyl-CoA + Dimethylacryloyl-CoA  (cytosol)
   Genes: BJKHBEAE_00895 or BJKHBEAE_00962 or BJKHBEAE_01083 or BJKHBEAE_03118 or BJKHBEAE_04013
   KEGG R08095; MetaNetX MNXR111674

5. ATP:acetate adenylyltransferase, EC 6.2.1.1
   ATP + Acetate → PPi + Acetyl adenylate  (cytosol)
   Genes: BJKHBEAE_01755 or BJKHBEAE_03349
   KEGG R00316; MetaNetX MNXR105307

6. acetyl adenylate:CoA acetyltransferase, EC 6.2.1.1
   CoA + Acetyl adenylate → H+ + AMP + Acetyl-CoA  (cytosol)
   Genes: BJKHBEAE_01755 or BJKHBEAE_03349
   KEGG R00236; MetaNetX MNXR105304

7. 3-hydroxy-5-methylhex-4-enoyl-CoA hydro-lyase, EC 4.2.1.17
   H2O + (2E)-5-Methylhexa-2,4-dienoyl-CoA ⇌ 3-Hydroxy-5-methylhex-4-enoyl-CoA  (cytosol)
   Genes: BJKHBEAE_00963 or BJKHBEAE_03119 or BJKHBEAE_04009
   KEGG R08093; MetaNetX MNXR111672

Genes: BJKHBEAE_01755, BJKHBEAE_03349, BJKHBEAE_00895, BJKHBEAE_00962, BJKHBEAE_01083, BJKHBEAE_03118, BJKHBEAE_04013, BJKHBEAE_00963, BJKHBEAE_03119, BJKHBEAE_04009

Subsystem: cis-genanyl-CoA degradation